One subsystem of Bifidobacterium longum longum JDM301 (cgj-tang/MAMBO_MCMC_run), a genome-scale metabolic model of Bifidobacterium longum: 7 reactions and 8 genes.
The model file names no subsystems; reactions are grouped by the subsystem or pathway that their identifiers have in BiGG, VMH, KEGG or MetaCyc, so a group may be only a fragment of its pathway.

- 2 Ferrocytochrome C + 2 proton + 0.5 O2 => 2 Ferricytochrome c + Water in the cytosol. cytochrome-c oxidase (2 protons) (EC 1.9.3.1), encoded by 759350.9.peg.1529 [g138].
- (S)-lactate + Ubiquinone-8 => pyruvate + Ubiquinol-8 in the cytosol. L-Lactate dehydrogenase (ubiquinone) (EC 1.1.2.3), encoded by 759350.9.peg.1355 [g276] or 759350.9.peg.1094 [g277].
- (S)-lactate + Menaquinone 8 => Menaquinol 8 + pyruvate in the cytosol. L-Lactate dehydrogenase (menaquinone) (EC 1.1.2.3), encoded by 759350.9.peg.1355 [g276] or 759350.9.peg.1094 [g277].
- Flavin adenine dinucleotide reduced + Ubiquinone-8 <=> Flavin adenine dinucleotide oxidized + Ubiquinol-8 in the cytosol. succinate dehyrdogenase (EC 1.3.99.1), encoded by 759350.9.peg.814 [g190] and 759350.9.peg.815 [g191].
- 2 proton [extracellular] + Nicotinamide adenine dinucleotide - reduced [cytosol] + Nicotinamide adenine dinucleotide phosphate [cytosol] => 2 proton [cytosol] + Nicotinamide adenine dinucleotide [cytosol] + Nicotinamide adenine dinucleotide phosphate - reduced [cytosol]. NAD(P) transhydrogenase (EC 1.6.1.1), encoded by 759350.9.peg.921 [g397] and (759350.9.peg.920 [g395] or 759350.9.peg.919 [g396]).
- Fumarate + Ubiquinol-8 => Ubiquinone-8 + Succinate in the cytosol. fumarate reductase (EC 1.3.99.1), no gene assigned.
- Ubiquinone-8 + Succinate => Fumarate + Ubiquinol-8 in the cytosol. succinate dehydrogenase (irreversible) (EC 1.3.5.2), encoded by (759350.9.peg.814 [g190] and 759350.9.peg.815 [g191]) or 759350.9.peg.815 [g191].

Subsystem: Oxidative Phosphorylation